Biosynthesis of nucleotide sugars - Campylobacter jejuni subsp. jejuni S3
KEGG pathway cjs01250
Organism: Campylobacter jejuni subsp. jejuni S3 (Prokaryotes > Bacteria > Campylobacterota > Campylobacter)
Projected from a reference pathway through KEGG orthologs, so not all of it need apply to this organism.
Class: Pathway map

UDP-MurNAc biosynthesis, Fru-6P => UDP-MurNAc (module M00995, complete in this genome):
Step 1: D-Fructose 6-phosphate => D-Glucosamine 6-phosphate. L-Glutamine + D-Fructose 6-phosphate <=> L-Glutamate + D-Glucosamine 6-phosphate (R00768, EC 2.6.1.16). Catalysed by glutamine---fructose-6-phosphate transaminase (isomerizing): glmS (CJS3_1464).
Step 2: D-Glucosamine 6-phosphate => alpha-D-Glucosamine 1-phosphate. alpha-D-Glucosamine 1-phosphate <=> D-Glucosamine 6-phosphate (R02060, EC 5.4.2.10). Catalysed by phosphoglucosamine mutase: glmM (CJS3_0350).
Step 3: alpha-D-Glucosamine 1-phosphate => N-Acetyl-alpha-D-glucosamine 1-phosphate. Acetyl-CoA + alpha-D-Glucosamine 1-phosphate <=> CoA + N-Acetyl-alpha-D-glucosamine 1-phosphate (R05332, EC 2.3.1.157). Catalysed by bifunctional UDP-N-acetylglucosamine pyrophosphorylase / glucosamine-1-phosphate N-acetyltransferase: CJS3_0865.
Step 4: N-Acetyl-alpha-D-glucosamine 1-phosphate => UDP-N-acetyl-alpha-D-glucosamine. UTP + N-Acetyl-alpha-D-glucosamine 1-phosphate <=> Diphosphate + UDP-N-acetyl-alpha-D-glucosamine (R00416, EC 2.7.7.23). Catalysed by bifunctional UDP-N-acetylglucosamine pyrophosphorylase / glucosamine-1-phosphate N-acetyltransferase: CJS3_0865.
Step 5: UDP-N-acetyl-alpha-D-glucosamine => UDP-N-acetyl-3-(1-carboxyvinyl)-D-glucosamine. Phosphoenolpyruvate + UDP-N-acetyl-alpha-D-glucosamine <=> UDP-N-acetyl-3-(1-carboxyvinyl)-D-glucosamine + Orthophosphate (R00660, EC 2.5.1.7). Catalysed by UDP-N-acetylglucosamine 1-carboxyvinyltransferase: murA (CJS3_0902).
Step 6: UDP-N-acetyl-3-(1-carboxyvinyl)-D-glucosamine => UDP-N-acetylmuramate. UDP-N-acetylmuramate + NAD+ <=> UDP-N-acetyl-3-(1-carboxyvinyl)-D-glucosamine + NADH + H+ (R03191, EC 1.3.1.98). Catalysed by UDP-N-acetylmuramate dehydrogenase: murB (CJS3_1758). Alternatively: UDP-N-acetylmuramate + NADP+ <=> UDP-N-acetyl-3-(1-carboxyvinyl)-D-glucosamine + NADPH + H+ (R03192, EC 1.3.1.98). Catalysed by UDP-N-acetylmuramate dehydrogenase: murB.

CMP-Pse5Ac7Ac biosynthesis, UDP-GlcNAc => CMP-Pse5Ac7Ac (module M01007, complete in this genome):
Step 1: UDP-N-acetyl-alpha-D-glucosamine => UDP-2-acetamido-2,6-dideoxy-beta-L-arabino-hexos-4-ulose. UDP-N-acetyl-alpha-D-glucosamine <=> UDP-2-acetamido-2,6-dideoxy-beta-L-arabino-hexos-4-ulose + H2O (R09697, EC 4.2.1.115). Catalysed by UDP-N-acetylglucosamine 4,6-dehydratase: pseB (CJS3_1390).
Step 2: UDP-2-acetamido-2,6-dideoxy-beta-L-arabino-hexos-4-ulose => UDP-4-amino-4,6-dideoxy-N-acetyl-beta-L-altrosamine. UDP-4-amino-4,6-dideoxy-N-acetyl-beta-L-altrosamine + 2-Oxoglutarate <=> UDP-2-acetamido-2,6-dideoxy-beta-L-arabino-hexos-4-ulose + L-Glutamate (R09825, EC 2.6.1.92). Catalysed by UDP-4-amino-4,6-dideoxy-L-N-acetyl-beta-L-altrosamine transaminase: pseC (CJS3_1391).
Step 3: UDP-4-amino-4,6-dideoxy-N-acetyl-beta-L-altrosamine => UDP-2,4-bis(acetamido)-2,4,6-trideoxy-beta-L-altropyranose. UDP-4-amino-4,6-dideoxy-N-acetyl-beta-L-altrosamine + Acetyl-CoA <=> UDP-2,4-bis(acetamido)-2,4,6-trideoxy-beta-L-altropyranose + CoA (R09842, EC 2.3.1.202). Catalysed by UDP-4-amino-4,6-dideoxy-N-acetyl-beta-L-altrosamine N-acetyltransferase: pseH (CJS3_1413).
Step 4: UDP-2,4-bis(acetamido)-2,4,6-trideoxy-beta-L-altropyranose => 2,4-Bis(acetamido)-2,4,6-trideoxy-beta-L-altropyranose. UDP-2,4-bis(acetamido)-2,4,6-trideoxy-beta-L-altropyranose + H2O <=> 2,4-Bis(acetamido)-2,4,6-trideoxy-beta-L-altropyranose + UDP (R09834, EC 3.6.1.57). Catalysed by UDP-2,4-diacetamido-2,4,6-trideoxy-beta-L-altropyranose hydrolase: pseG (CJS3_1412).
Step 5: 2,4-Bis(acetamido)-2,4,6-trideoxy-beta-L-altropyranose => Pseudaminic acid. 2,4-Bis(acetamido)-2,4,6-trideoxy-beta-L-altropyranose + Phosphoenolpyruvate + H2O <=> Pseudaminic acid + Orthophosphate (R09841, EC 2.5.1.97). Catalysed by pseudaminic acid synthase: CJS3_1417.
Step 6: Pseudaminic acid => CMP-pseudaminic acid. Pseudaminic acid + CTP <=> CMP-pseudaminic acid + Diphosphate (R09843, EC 2.7.7.81). Catalysed by pseudaminic acid cytidylyltransferase: CJS3_1411.

ADP-LDmanHep biosynthesis, sedoheptulose-7P => ADP-LDmanHep (module M00064, complete in this genome):
Step 1: Sedoheptulose 7-phosphate <=> D-glycero-beta-D-manno-Heptose 7-phosphate (R05645, EC 5.3.1.28). Catalysed by D-sedoheptulose 7-phosphate isomerase: gmhA-1 (CJS3_1191), gmhA-2 (CJS3_1517).
Step 2: D-glycero-beta-D-manno-Heptose 7-phosphate => D-glycero-beta-D-manno-Heptose 1,7-bisphosphate. ATP + D-glycero-beta-D-manno-Heptose 7-phosphate <=> ADP + D-glycero-beta-D-manno-Heptose 1,7-bisphosphate (R05646, EC 2.7.1.167). Catalysed by D-beta-D-heptose 7-phosphate kinase / D-beta-D-heptose 1-phosphate adenosyltransferase: hldE (CJS3_1192).
Step 3: D-glycero-beta-D-manno-Heptose 1,7-bisphosphate => D-glycero-beta-D-manno-Heptose 1-phosphate. D-glycero-beta-D-manno-Heptose 1,7-bisphosphate + H2O <=> D-glycero-beta-D-manno-Heptose 1-phosphate + Orthophosphate (R05647, EC 3.1.3.82). Catalysed by D-glycero-D-manno-heptose 1,7-bisphosphate phosphatase: CJS3_1194.
Step 4: D-glycero-beta-D-manno-Heptose 1-phosphate => ADP-D-glycero-beta-D-manno-heptose. ATP + D-glycero-beta-D-manno-Heptose 1-phosphate <=> Diphosphate + ADP-D-glycero-beta-D-manno-heptose (R05644, EC 2.7.7.70). Catalysed by D-beta-D-heptose 7-phosphate kinase / D-beta-D-heptose 1-phosphate adenosyltransferase: hldE.
Step 5: ADP-D-glycero-beta-D-manno-heptose <=> ADP-L-glycero-beta-D-manno-heptose (R05176, EC 5.1.3.20). Catalysed by ADP-L-glycero-D-manno-heptose 6-epimerase: waaD (CJS3_1193).

CMP-KDO biosynthesis, ribulose-5P => CMP-KDO (module M00063, complete in this genome):
Step 1: D-Ribulose 5-phosphate => D-Arabinose 5-phosphate. D-Arabinose 5-phosphate <=> D-Ribulose 5-phosphate (R01530, EC 5.3.1.13). Catalysed by arabinose-5-phosphate isomerase: kpsF (CJS3_1525).
Step 2: D-Arabinose 5-phosphate => 3-Deoxy-D-manno-octulosonate 8-phosphate. 3-Deoxy-D-manno-octulosonate 8-phosphate + Orthophosphate <=> Phosphoenolpyruvate + D-Arabinose 5-phosphate + H2O (R03254, EC 2.5.1.55). Catalysed by 2-dehydro-3-deoxyphosphooctonate aldolase (KDO 8-P synthase): kdsA (CJS3_0374).
Step 3: 3-Deoxy-D-manno-octulosonate 8-phosphate => 3-Deoxy-D-manno-octulosonate. 3-Deoxy-D-manno-octulosonate 8-phosphate + H2O <=> 3-Deoxy-D-manno-octulosonate + Orthophosphate (R03350, EC 3.1.3.45). Catalysed by 3-deoxy-D-manno-octulosonate 8-phosphate phosphatase (KDO 8-P phosphatase): CJS3_0637.
Step 4: 3-Deoxy-D-manno-octulosonate => CMP-3-deoxy-D-manno-octulosonate. CTP + 3-Deoxy-D-manno-octulosonate <=> Diphosphate + CMP-3-deoxy-D-manno-octulosonate (R03351, EC 2.7.7.38). Catalysed by 3-deoxy-manno-octulosonate cytidylyltransferase (CMP-KDO synthetase): kdsB (CJS3_0861).

GDP-DDmanHep biosynthesis, sedoheptulose-7P => GDP-DDmanHep (module M01028, complete in this genome):
Step 1: Sedoheptulose 7-phosphate <=> D-glycero-alpha-D-manno-Heptose 7-phosphate (R09769, EC 5.3.1.28). Catalysed by D-sedoheptulose 7-phosphate isomerase: gmhA-1, gmhA-2.
Step 2: D-glycero-alpha-D-manno-Heptose 7-phosphate => D-glycero-alpha-D-manno-Heptose 1,7-bisphosphate. D-glycero-alpha-D-manno-Heptose 7-phosphate + ATP <=> D-glycero-alpha-D-manno-Heptose 1,7-bisphosphate + ADP (R09770, EC 2.7.1.168). Catalysed by D-glycero-alpha-D-manno-heptose-7-phosphate kinase: CJS3_1518.
Step 3: D-glycero-alpha-D-manno-Heptose 1,7-bisphosphate => D-glycero-alpha-D-manno-Heptose 1-phosphate. D-glycero-alpha-D-manno-Heptose 1,7-bisphosphate + H2O <=> D-glycero-alpha-D-manno-Heptose 1-phosphate + Orthophosphate (R09771, EC 3.1.3.83). Catalysed by D-glycero-D-manno-heptose 1,7-bisphosphate phosphatase: CJS3_1194.
Step 4: D-glycero-alpha-D-manno-Heptose 1-phosphate => GDP-D-glycero-alpha-D-manno-heptose. D-glycero-alpha-D-manno-Heptose 1-phosphate + GTP <=> GDP-D-glycero-alpha-D-manno-heptose + Diphosphate (R09772, EC 2.7.7.71). Catalysed by D-glycero-alpha-D-manno-heptose 1-phosphate guanylyltransferase: CJS3_1516.

UDP-BacNAc4NAc biosynthesis, UDP-GlcNAc => UDP-BacNAc4NAc (module M01010, complete in this genome):
Step 1: UDP-N-acetyl-alpha-D-glucosamine => UDP-2-acetamido-4-dehydro-2,6-dideoxyglucose. UDP-N-acetyl-alpha-D-glucosamine <=> UDP-2-acetamido-4-dehydro-2,6-dideoxyglucose + H2O (R10266, EC 4.2.1.135). Catalysed by UDP-N-acetylglucosamine 4,6-dehydratase: CJS3_1167.
Step 2: UDP-2-acetamido-4-dehydro-2,6-dideoxyglucose => UDP-2-acetamido-4-amino-2,4,6-trideoxy-alpha-D-glucose. UDP-2-acetamido-4-amino-2,4,6-trideoxy-alpha-D-glucose + 2-Oxoglutarate <=> UDP-2-acetamido-4-dehydro-2,6-dideoxyglucose + L-Glutamate (R04529, EC 2.6.1.34). Catalysed by UDP-N-acetylbacillosamine transaminase: CJS3_1168.
Step 3: UDP-2-acetamido-4-amino-2,4,6-trideoxy-alpha-D-glucose => UDP-N,N'-diacetylbacillosamine. UDP-2-acetamido-4-amino-2,4,6-trideoxy-alpha-D-glucose + Acetyl-CoA <=> UDP-N,N'-diacetylbacillosamine + CoA (R10099, EC 2.3.1.203). Catalysed by UDP-N-acetylbacillosamine N-acetyltransferase: CJS3_1169.

CMP-Leg5Ac7Ac biosynthesis, UDP-BacNAc4NAc => CMP-Leg5Ac7Ac (module M01011, complete in this genome):
Step 1: UDP-N,N'-diacetylbacillosamine => 2,4-Diacetamido-2,4,6-trideoxy-D-mannopyranose. UDP-N,N'-diacetylbacillosamine + H2O <=> UDP + 2,4-Diacetamido-2,4,6-trideoxy-D-mannopyranose (R10187, EC 3.2.1.184). Catalysed by GDP/UDP-N,N'-diacetylbacillosamine 2-epimerase (hydrolysing): neuC (CJS3_1422).
Step 2: 2,4-Diacetamido-2,4,6-trideoxy-D-mannopyranose => N,N'-Diacetyllegionaminate. 2,4-Diacetamido-2,4,6-trideoxy-D-mannopyranose + Phosphoenolpyruvate + H2O <=> N,N'-Diacetyllegionaminate + Orthophosphate (R10304, EC 2.5.1.101). Catalysed by N,N'-diacetyllegionaminate synthase: CJS3_1421.
Step 3: N,N'-Diacetyllegionaminate => CMP-N,N'-diacetyllegionaminate. CTP + N,N'-Diacetyllegionaminate <=> CMP-N,N'-diacetyllegionaminate + Diphosphate (R10182, EC 2.7.7.82). Catalysed by CMP-N,N'-diacetyllegionaminic acid synthase: CJS3_1425.

UDP-Glc biosynthesis, Glc => UDP-Glc (module M00549, partly present):
Step 1: alpha-D-Glucose => alpha-D-Glucose 6-phosphate. Reaction R01786 or R02189. No gene is listed for this step.
Step 2: alpha-D-Glucose 6-phosphate => D-Glucose 1-phosphate. D-Glucose 1-phosphate <=> alpha-D-Glucose 6-phosphate (R00959, EC 5.4.2.2). Catalysed by phosphomannomutase / phosphoglucomutase: algC (CJS3_1502).
Step 3: D-Glucose 1-phosphate => UDP-glucose. UTP + D-Glucose 1-phosphate <=> Diphosphate + UDP-glucose (R00289, EC 2.7.7.9). Catalysed by UTP--glucose-1-phosphate uridylyltransferase: galU (CJS3_1614).

GDP-D-Rha biosynthesis, GDP-Man => GDP-D-Rha (module M01018, partly present):
Step 1: GDP-mannose => GDP-4-dehydro-6-deoxy-D-mannose. Reaction R00888. No gene is listed for this step.
Step 2: GDP-4-dehydro-6-deoxy-D-mannose => GDP-6-deoxy-D-mannose. GDP-6-deoxy-D-mannose + NAD+ <=> GDP-4-dehydro-6-deoxy-D-mannose + NADH + H+ (R03397, EC 1.1.1.281). Catalysed by GDP-4-dehydro-6-deoxy-D-mannose reductase: wcbK (CJS3_1519). Alternatively: GDP-6-deoxy-D-mannose + NADP+ <=> GDP-4-dehydro-6-deoxy-D-mannose + NADPH + H+ (R03399, EC 1.1.1.281). Catalysed by GDP-4-dehydro-6-deoxy-D-mannose reductase: wcbK.

Further reactions:
  UDP-2-acetamido-2-deoxy-alpha-D-ribo-hex-3-uluronate => UDP-2-acetamido-3-amino-2,3-dideoxy-alpha-D-glucuronate. UDP-2-acetamido-2-deoxy-alpha-D-ribo-hex-3-uluronate + L-Glutamate <=> UDP-2-acetamido-3-amino-2,3-dideoxy-alpha-D-glucuronate + 2-Oxoglutarate (R10141, EC 2.6.1.98). Catalysed by UDP-2-acetamido-2-deoxy-ribo-hexuluronate aminotransferase: CJS3_0498.
  D-Mannose 6-phosphate <=> D-Mannose 1-phosphate (R01818, EC 5.4.2.8). Catalysed by phosphomannomutase / phosphoglucomutase: algC.
  GDP-4-dehydro-6-deoxy-D-mannose => GDP-L-fucose. GDP-L-fucose + NADP+ <=> GDP-4-dehydro-6-deoxy-D-mannose + NADPH + H+ (R05692, EC 1.1.1.271). Catalysed by GDP-L-fucose synthase: fcl (CJS3_1520).
  UDP-glucose <=> UDP-alpha-D-galactose (R00291, EC 5.1.3.2). Catalysed by UDP-glucose 4-epimerase: galE (CJS3_1177).
  alpha-D-Glucose 6-phosphate <=> D-Fructose 6-phosphate (R13199, EC 5.3.1.9). Catalysed by glucose-6-phosphate isomerase: pgi (CJS3_1613).

Modules complete in this genome:
  CMP-KDO biosynthesis, ribulose-5P => CMP-KDO (M00063)
  ADP-LDmanHep biosynthesis, sedoheptulose-7P => ADP-LDmanHep (M00064)
  UDP-GlcNAc biosynthesis, prokaryotes, Fru-6P => UDP-GlcNAc (M00909)
  UDP-MurNAc biosynthesis, Fru-6P => UDP-MurNAc (M00995)
  GDP-DDmanHep biosynthesis, sedoheptulose-7P => GDP-DDmanHep (M01028)
  CMP-Pse5Ac7Ac biosynthesis, UDP-GlcNAc => CMP-Pse5Ac7Ac (M01007)
  UDP-BacNAc4NAc biosynthesis, UDP-GlcNAc => UDP-BacNAc4NAc (M01010)
  CMP-Leg5Ac7Ac biosynthesis, UDP-BacNAc4NAc => CMP-Leg5Ac7Ac (M01011)
